One subsystem of SRR9222231.asm1 (Gibbons-Lab/2021_microbiome_course_data), a genome-scale metabolic model of an organism or community that the file does not name: 3 reactions and 3 genes.
The model file names no subsystems; reactions are grouped by the subsystem or pathway that their identifiers have in BiGG, VMH, KEGG or MetaCyc, so a group may be only a fragment of its pathway.

reaction | equation | compartment | EC | gene rule | PMID
GDOCBIK | Adenosyl cobinamide + GTP <-> Adenosyl cobinamide phosphate + GDP + H+ | cytosol | - | k79_58_55 | -
SAMU3 | S-Adenosyl-L-methionine + 7 H+ + Uroporphyrinogen III -> S-Adenosyl-L-homocysteine + Precorrin-1 | cytosol | - | k79_83_5 or k79_83_7 | -
ALMPC | S-Adenosyl-L-methionine + Precorrin-1 -> S-Adenosyl-L-homocysteine + Dihydrosirohydrochlorin + 8 H+ | cytosol | - | k79_83_5 | -

Subsystem: Vitamin B12 and protoheme metabolism